Pentose phosphate pathway - Bordetella parapertussis Bpp5
KEGG pathway bpar00030
Organism: Bordetella parapertussis Bpp5 (Prokaryotes > Bacteria > Betaproteobacteria > Bordetella)
Projected from a reference pathway through KEGG orthologs, so not all of it need apply to this organism.
Only part of this genome's gene assignments is listed here.
Class: Metabolism > Carbohydrate metabolism

## Pentose phosphate pathway, non-oxidative phase, fructose-6P => ribose-5P (module M00007, complete in this genome)
(1) D-Fructose 6-phosphate + D-Glyceraldehyde 3-phosphate <=> D-Erythrose 4-phosphate + D-Xylulose 5-phosphate (R01067, EC 2.2.1.1). Catalysed by transketolase: tktA (BN117_3488).
(2) D-Erythrose 4-phosphate + D-Fructose 6-phosphate <=> Sedoheptulose 7-phosphate + D-Glyceraldehyde 3-phosphate. Sedoheptulose 7-phosphate + D-Glyceraldehyde 3-phosphate <=> D-Erythrose 4-phosphate + D-Fructose 6-phosphate (R08575, EC 2.2.1.2). Catalysed by transaldolase: talB (BN117_3423).
(3) Sedoheptulose 7-phosphate + D-Glyceraldehyde 3-phosphate <=> D-Ribose 5-phosphate + D-Xylulose 5-phosphate (R01641, EC 2.2.1.1). Catalysed by transketolase: tktA.
(4) D-Xylulose 5-phosphate <=> D-Ribulose 5-phosphate. D-Ribulose 5-phosphate <=> D-Xylulose 5-phosphate (R01529, EC 5.1.3.1). Catalysed by ribulose-phosphate 3-epimerase: cfxE (BN117_4224).
(5) D-Ribulose 5-phosphate <=> D-Ribose 5-phosphate. D-Ribose 5-phosphate <=> D-Ribulose 5-phosphate (R01056, EC 5.3.1.6). Catalysed by ribose 5-phosphate isomerase A: rpiA (BN117_1718).

## Pentose phosphate pathway (Pentose phosphate cycle) (module M00004, partly present)
(1) beta-D-Glucose 6-phosphate => D-Glucono-1,5-lactone 6-phosphate. Reaction R02736 or R10907.
(2) D-Glucono-1,5-lactone 6-phosphate => 6-Phospho-D-gluconate. Reaction R02035.
(3) 6-Phospho-D-gluconate => D-Ribulose 5-phosphate. Reaction R01528 or R10221.
(4) D-Ribulose 5-phosphate <=> D-Xylulose 5-phosphate. Reaction R01529 (cfxE), as in step 4 of module M00007.
(5) From the product of step 3: D-Ribulose 5-phosphate <=> D-Ribose 5-phosphate. Reaction R01056 (rpiA), as in step 5 of module M00007.
(6) D-Ribose 5-phosphate + D-Xylulose 5-phosphate <=> Sedoheptulose 7-phosphate + D-Glyceraldehyde 3-phosphate. Reaction R01641 (tktA), as in step 3 of module M00007.
(7) Sedoheptulose 7-phosphate + D-Glyceraldehyde 3-phosphate <=> D-Erythrose 4-phosphate + D-Fructose 6-phosphate. Reaction R08575 (talB), as in step 2 of module M00007.
(8) D-Erythrose 4-phosphate + D-Xylulose 5-phosphate <=> D-Fructose 6-phosphate + D-Glyceraldehyde 3-phosphate. Reaction R01067 (tktA), as in step 1 of module M00007.
(9) D-Fructose 6-phosphate <=> alpha-D-Glucose 6-phosphate. alpha-D-Glucose 6-phosphate <=> D-Fructose 6-phosphate (R13199, EC 5.3.1.9). Catalysed by glucose-6-phosphate isomerase: pgi (BN117_0830).
(10) alpha-D-Glucose 6-phosphate <=> beta-D-Glucose 6-phosphate (R02739, EC 5.3.1.9). Catalysed by glucose-6-phosphate isomerase: pgi.

## Further reactions
D-Fructose 1,6-bisphosphate <=> D-Glyceraldehyde 3-phosphate. D-Fructose 1,6-bisphosphate <=> Glycerone phosphate + D-Glyceraldehyde 3-phosphate (R01068, EC 4.1.2.13). Catalysed by fructose-bisphosphate aldolase, class II: fba (BN117_3460).
D-Ribose 5-phosphate <=> 5-Phospho-alpha-D-ribose 1-diphosphate. ATP + D-Ribose 5-phosphate <=> AMP + 5-Phospho-alpha-D-ribose 1-diphosphate (R01049, EC 2.7.6.1). Catalysed by ribose-phosphate pyrophosphokinase: prsA (BN117_0847).
D-Fructose 1,6-bisphosphate => D-Fructose 6-phosphate. D-Fructose 1,6-bisphosphate + H2O <=> D-Fructose 6-phosphate + Orthophosphate (R00762, EC 3.1.3.11). Catalysed by fructose-1,6-bisphosphatase I: fbp (BN117_1808).
alpha-D-Glucose 6-phosphate <=> beta-D-Fructose 6-phosphate (R02740, EC 5.3.1.9). Catalysed by glucose-6-phosphate isomerase: pgi.
D-Gluconic acid => 2-Keto-D-gluconic acid. D-Gluconic acid + FAD <=> 2-Keto-D-gluconic acid + FADH2 (R01741, EC 1.1.99.3). Catalysed by gluconate 2-dehydrogenase alpha chain: BN117_1233; gluconate 2-dehydrogenase gamma chain: BN117_1232.
D-Glucono-1,5-lactone => D-Gluconic acid. D-Glucono-1,5-lactone + H2O <=> D-Gluconic acid (R01519, EC 3.1.1.17). Catalysed by gluconolactonase: BN117_3740.
alpha-D-Ribose 1-phosphate <=> D-Ribose 5-phosphate (R01057, EC 5.4.2.2). Catalysed by phosphomannomutase / phosphoglucomutase: pgm (BN117_0831), pgm (BN117_1503).

## Modules complete in this genome
PRPP biosynthesis, ribose-5P => PRPP (M00005)
Pentose phosphate pathway, non-oxidative phase, fructose-6P => ribose-5P (M00007)
